Butanoate metabolism in Streptococcus pneumoniae TCH8431/19A
Subsystem of 525381.4 (emmamglass/Bacterial_Pathogens_GENRE_Database), a genome-scale metabolic model of Streptococcus pneumoniae TCH8431/19A. It holds 4 reactions and 3 genes.
The model file names no subsystems; reactions are grouped by the subsystem or pathway that their identifiers have in BiGG, VMH, KEGG or MetaCyc, so a group may be only a fragment of its pathway.
Identifiers like snt:SPT_0472 are KEGG genes, often of other species, which seem to stand in for this genome's matching genes.

1. (R,R)-Butane-2,3-diol:NAD+ oxidoreductase, EC 1.1.1.4
   BDOH + NAD <=> ACTN + NADH + H+  (cytosol)
   Genes: snt:SPT_0472

2. (S)-2-Hydroxy-2-Methyl-3-Oxobutanoate Carboxy-Lyase, EC 4.1.1.5
   H+ + (2S)-2-hydroxy-2-methyl-3-oxobutanoate => CO2 + (-)-acetoin  (cytosol)
   Genes: snt:SPT_0882

3. (R)-Acetoin:NAD+ oxidoreductase, EC 1.1.1.303
   (-)-acetoin + NAD <=> DTYL + NADH + H+  (cytosol)
   Genes: snt:SPT_0472

4. butanal dehydrogenase, EC 1.2.1.10, 1.2.1.57, 1.2.1.87
   Butanal + NAD + CoA <=> Butyryl-CoA + NADH + H+  (cytosol)
   Genes: spd:SPD_1834